One subsystem of Thiobacillus denitrificans ATCC 25259 SEED model (ModelSEED/ProjectNotebooks), a genome-scale metabolic model of Thiobacillus denitrificans ATCC 25259: 4 reactions and 2 genes.

1. sn-Glycero-3-phosphoethanolamine glycerophosphohydrolase, EC 3.1.4.2
   H2O + Glycerophosphoethanolamine ⇌ Glycerol-3-phosphate + Aminoethanol  (cytosol)
   Genes: peg.2764

2. sn-Glycerol-3-phosphate:NADP+ 2-oxidoreductase, EC 1.1.1.94
   NADP + Glycerol-3-phosphate ⇌ NADPH + H+ + Glycerone-phosphate  (cytosol)
   Genes: peg.2477

3. sn-Glycerol-3-phosphate:NAD+ 2-oxidoreductase, EC 1.1.1.8
   NAD + Glycerol-3-phosphate ⇌ NADH + H+ + Glycerone-phosphate  (cytosol)
   Genes: peg.2477

4. sn-Glycero-3-phosphocholine glycerophosphohydrolase, EC 3.1.4.2
   H2O + Glycerophosphocholine ⇌ Glycerol-3-phosphate + Choline  (cytosol)
   Genes: peg.2764

Subsystem: Glycerol and Glycerol-3-phosphate Uptake and Utilization